One subsystem of iECOK1_1307 (pascalaldo/bigg_models_data), a genome-scale metabolic model of an organism or community that the file does not name: 28 reactions and 33 genes.

1. aconitate isomerase (spontaneous), EC 5.3.3.7
   trans-Aconitate ⇌ cis-Aconitate  (cytosol)
   Genes: none (spontaneous)

2. Trans-aconitate methyltransferase, EC 2.1.1.144
   S-Adenosyl-L-methionine + trans-Aconitate → S-Adenosyl-L-homocysteine + E-3-carboxy-2-pentenedioate 6-methyl ester  (cytosol)
   Genes: ECOK1_1666

3. apolipoprotein N-acyltransferase (phosphatidylethanolamine, periplasm)
   phosphatidylethanolamine (dihexadecanoyl, n-C16:0) + applipoprotein → 2-Acyl-sn-glycero-3-phosphoethanolamine (n-C16:0) + lipoprotein  (periplasm)
   Genes: ECOK1_0661 and ECOK1_1797

4. apolipoprotein N-acyltransferase (phosphatidylglycerol, periplasm)
   applipoprotein + Phosphatidylglycerol (dihexadecanoyl, n-C16:0) → 2-Acyl-sn-glycero-3-phosphoglycerol (n-C16:0) + lipoprotein  (periplasm)
   Genes: ECOK1_0661 and ECOK1_1797

5. ATP maintenance requirement, EC 3.6.1.15, 3.6.1.3, 3.6.1.5
   ATP + H2O → ADP + H+ + Phosphate  (cytosol)

6. catalase, EC 1.11.1.21, 1.11.1.6
   2 Hydrogen peroxide → O2 + 2 H2O  (cytosol)
   Genes: ECOK1_1852 or ECOK1_4415 Closed in the default model.

7. Carbamate kinase, EC 2.7.2.2
   ATP + CO2 + Ammonium ⇌ ADP + Carbamoyl phosphate + 2 H+  (cytosol)
   Genes: ECOK1_0503 or ECOK1_0316 or ECOK1_3260

8. choline dehydrogenase, EC 1.1.1, 1.1.1.1
   NAD+ + Choline → Betaine aldehyde + H+ + NADH  (cytosol)
   Genes: ECOK1_0305

9. betaine-aldehyde dehydrogenase, EC 1.2.1.8
   H2O + Betaine aldehyde + NAD+ → Glycine betaine + 2 H+ + NADH  (cytosol)
   Genes: ECOK1_0306

10. betaine-aldehyde dehydrogenase, EC 1.2.1.8
   H2O + Betaine aldehyde + NADP+ → NADPH + Glycine betaine + 2 H+  (cytosol)
   Genes: ECOK1_0306

11. Cyanide sulfurtransferase, EC 2.8.1.1
   Thiosulfate + Hydrogen cyanide → Thiocyanate + Sulfite + H+  (cytosol)
   Genes: ECOK1_3840

12. DsbA protein reoxidation reaction (aerobic)
   Ubiquinone-8 [cytosol] + periplasmic protein disulfide isomerase I (reduced) [periplasm] → Ubiquinol-8 [cytosol] + periplasmic protein disulfide isomerase I (oxidized) [periplasm]
   Genes: ECOK1_4329 and ECOK1_1331

13. DsbA protein reoxidation reaction (anaerobic)
   Menaquinone 8 [cytosol] + periplasmic protein disulfide isomerase I (reduced) [periplasm] → Menaquinol 8 [cytosol] + periplasmic protein disulfide isomerase I (oxidized) [periplasm]
   Genes: ECOK1_4329 and ECOK1_1331

14. DsbC:glutathione thiotransferase
   2 Reduced glutathione + protein disulfide isomerase II (oxidized) → protein disulfide isomerase II (reduced) + Oxidized glutathione  (periplasm)
   Genes: ECOK1_3280

15. DsbD reductase
   Reduced thioredoxin + fused thiol:disulfide interchange protein (oxidized) → fused thiol:disulfide interchange protein (reduced) + Oxidized thioredoxin  (cytosol)
   Genes: (ECOK1_4648 and ECOK1_2926) or (ECOK1_4648 and ECOK1_4226)

16. DsbG:glutathione thiotransferase
   2 Reduced glutathione + periplasmic disulfide isomerase/thiol-disulphide oxidase (oxidized) → periplasmic disulfide isomerase/thiol-disulphide oxidase (reduced) + Oxidized glutathione  (periplasm)
   Genes: ECOK1_0617

17. flavodoxin reductase (NADPH)
   NADPH + 2 flavodoxin semi oxidized → 2 Flavodoxin reduced + H+ + NADP+  (cytosol)
   Genes: (ECOK1_0695 and ECOK1_4392) or (ECOK1_3282 and ECOK1_4392)

18. glutaredoxin reductase, EC 1.8.4.2
   glutaredoxin (oxidized) + 2 Reduced glutathione → Oxidized glutathione + glutaredoxin (reduced)  (cytosol)
   Genes: ECOK1_1172 or ECOK1_4054 or ECOK1_1773 or ECOK1_0851

19. glutathione peridoxase, EC 1.11.1.9
   2 Reduced glutathione + Hydrogen peroxide → Oxidized glutathione + 2 H2O  (cytosol)
   Genes: ECOK1_1830

20. HCO3 equilibration reaction, EC 4.2.1.1
   H2O + CO2 ⇌ H+ + Bicarbonate  (cytosol)
   Genes: ECOK1_0128

21. oxamate transcarbamoylase, EC 2.1.3.5
   Oxalureate + Phosphate → Carbamoyl phosphate + Oxamate  (cytosol)

22. Phosphonate hydrogenase (periplasm)
   H2O + Phosphonate → H2 + Phosphate  (periplasm)
   Genes: ECOK1_0362

23. Selenophosphate synthase, EC 2.7.9.3
   ATP + H2O + Selenide → AMP + Selenophosphate + Phosphate  (cytosol)
   Genes: ECOK1_1883

24. superoxide dismutase, EC 1.15.1.1
   2 Superoxide anion + 2 H+ → O2 + Hydrogen peroxide  (cytosol)
   Genes: ECOK1_4376 or ECOK1_1775 Closed in the default model.

25. superoxide dismutase, EC 1.15.1.1
   2 Superoxide anion + 2 H+ → O2 + Hydrogen peroxide  (periplasm)
   Genes: ECOK1_1765 Closed in the default model.

26. hydrogen peroxide reductase (thioredoxin), EC 1.11.1.15, 1.11.1.16
   Reduced thioredoxin + Hydrogen peroxide → Oxidized thioredoxin + 2 H2O  (cytosol)
   Genes: (ECOK1_2788 and ECOK1_4226) or (ECOK1_2788 and ECOK1_2926) or ECOK1_1830

27. uricase, EC 1.7.3.3
   2 H2O + O2 + Urate → Allantoin + CO2 + Hydrogen peroxide  (cytosol)

28. flavodoxin reductase NADPH, EC 1.19.1.1, 1.19.1.
   flavodoxin-oxidized + NADPH + H+ → NADP+ + flavodoxin-reduced  (cytosol)
   Genes: (ECOK1_0695 and ECOK1_4392) or (ECOK1_3282 and ECOK1_4392)

Genes: ECOK1_1666, ECOK1_0661, ECOK1_1797, ECOK1_0306, ECOK1_1852, ECOK1_4415, ECOK1_0503, ECOK1_0316, ECOK1_3260, ECOK1_0305, ECOK1_3840, ECOK1_4329, ECOK1_1331, ECOK1_3280, ECOK1_4648, ECOK1_2926, ECOK1_4226, ECOK1_0617, ECOK1_0695, ECOK1_4392, ECOK1_3282, ECOK1_1172, ECOK1_4054, ECOK1_1773, ECOK1_0851, ECOK1_1830, ECOK1_0128, ECOK1_0362, ECOK1_1883, ECOK1_4376, ECOK1_1775, ECOK1_1765, ECOK1_2788

Subsystem: Unassigned